One subsystem of 28189.7 (emmamglass/Bacterial_Pathogens_GENRE_Database), a genome-scale metabolic model of Capnocytophaga cynodegmi: 15 reactions and 16 genes.
The model file names no subsystems; reactions are grouped by the subsystem or pathway that their identifiers have in BiGG, VMH, KEGG or MetaCyc, so a group may be only a fragment of its pathway.
Gene identifiers with a prefix, such as sulz:C1J03_17390, appear to be sequence matches in KEGG and can belong to other species.

reaction | equation | compartment | EC | gene rule | PMID
ATP:2-dehydro-3-deoxy-D-gluconate 6-phosphotransferase | 2-keto-3-deoxygluconate + ATP ⇌ 2-Dehydro-3-deoxy-D-galactonate 6-phosphate + ADP + H+ | cytosol | 2.7.1.45 | sulz:C1J03_17390 or ccyn:CGC48_04735 | -
Phosphoglucomutase | Ribose 1-phosphate ⇌ alpha-D-Ribose 5-phosphate | cytosol | 5.4.2.2, 5.4.2.7 | salx:SALLE_v1c03860 or ccyn:CGC48_02860 | -
Transketolase | D-Xylulose5-phosphate + alpha-D-Ribose 5-phosphate ⇌ Sedoheptulose7-phosphate + Glyceraldehyde3-phosphate | cytosol | 2.2.1.1 | ccyn:CGC48_00170 or ccyn:CGC48_00135 | -
D-Fructose 6-phosphate:D-glyceraldehyde-3-phosphate glycolaldehyde transferase | D-Xylulose5-phosphate + D-Erythrose4-phosphate ⇌ Glyceraldehyde3-phosphate + 6-O-phosphonato-beta-D-fructofuranose | cytosol | 2.2.1.1 | ccyn:CGC48_00170 or ccyn:CGC48_00135 | -
Transaldolase | Glyceraldehyde3-phosphate + Sedoheptulose7-phosphate ⇌ D-fructose-6-phosphate + D-Erythrose4-phosphate | cytosol | 2.2.1.2 | ccyn:CGC48_04610 | -
2-Deoxy-D-Ribose-5-Phosphate Acetaldehyde-Lyase (D-Glyceraldehyde-3-Phosphate-Forming) | deoxyribose-5-phosphate ⇌ Acetaldehyde + Glyceraldehyde3-phosphate | cytosol | 4.1.2.4 | ccyn:CGC48_08105 | -
2-Dehydro-3-Deoxy-D-Gluconate-6-Phosphate D-Glyceraldehyde-3-Phosphate-Lyase | 2-Keto-3-deoxy-6-phosphogluconate ⇌ Pyruvate + Glyceraldehyde3-phosphate | cytosol | 4.1.2.-, 4.1.2.14 | ccyn:CGC48_04730 | -
D-ribose-5-phosphate aldose-ketose-isomerase | alpha-D-Ribose 5-phosphate ⇌ D-Ribulose5-phosphate | cytosol | 5.3.1.6 | - | -
5-phosphoribose isomerase | ribose-5-phosphate ⇌ D-Ribulose5-phosphate | cytosol | 5.3.1.6 | ccyn:CGC48_05765 | -
Erythrose-4-Phosphate Epimerase | D-Ribulose5-phosphate ⇌ D-Xylulose5-phosphate | cytosol | 5.1.3.1 | ccyn:CGC48_02350 | -
Ribokinase | D-Ribose + ATP ⇌ ADP + H+ + ribose-5-phosphate | cytosol | 2.7.1.15 | mbj:KQ51_01759 or pvl:AOB99_08105 | -
5-phosphoribose pyrophosphorylase | ATP + ribose-5-phosphate ⇌ AMP + H+ + PRPP | cytosol | 2.7.6.1 | ccyn:CGC48_08425 | -
Deoxyribokinase | deoxyribose-5-phosphate + ADP + H+ ⇌ Thyminose + ATP | cytosol | 2.7.1.15 | mbj:KQ51_01759 or pvl:AOB99_08105 | -
D-Glucono-1,5-lactone lactonohydrolase | Gluconolactone + H2O ⇌ GLCN + H+ | cytosol | 3.1.1.17 | psl:Psta_4204 | -
6-Phosphogluconolactonase | 6-phospho-D-glucono-1-5-lactone + H2O ⇌ 6-Phospho-D-gluconate + H+ | cytosol | 3.1.1.31 | csto:CGC58_09670 | -

Genes: sulz:C1J03_17390, ccyn:CGC48_04735, salx:SALLE_v1c03860, ccyn:CGC48_02860, ccyn:CGC48_05765, mbj:KQ51_01759, pvl:AOB99_08105, ccyn:CGC48_00170, ccyn:CGC48_00135, ccyn:CGC48_04610, ccyn:CGC48_02350, psl:Psta_4204, csto:CGC58_09670, ccyn:CGC48_08425, ccyn:CGC48_08105, ccyn:CGC48_04730

Subsystem: Pentose phosphate pathway